# Biosynthesis of amino acids - Aeromonas hydrophila AH10
KEGG pathway ahi01230
Organism: Aeromonas hydrophila AH10 (Prokaryotes > Bacteria > other Gammaproteobacteria > Aeromonas)
The steps and any description are KEGG's general ones. This genome's genes are matched to them by orthology.
Class: Pathway map

[Valine/isoleucine biosynthesis, pyruvate => valine / 2-oxobutanoate => isoleucine (module M00019, complete in this genome)]
1. Pyruvate => (S)-2-Acetolactate. (S)-2-Acetolactate + CO2 <=> 2 Pyruvate (R00226, EC 2.2.1.6). Catalysed by acetolactate synthase I/II/III large subunit: VU14_00835, VU14_17055, VU14_18075; acetolactate synthase I/III small subunit: ilvH (VU14_18070); acetolactate synthase II small subunit: VU14_00840.
2. (S)-2-Acetolactate <=> 3-Hydroxy-3-methyl-2-oxobutanoic acid (R05071, EC 1.1.1.86). Catalysed by ketol-acid reductoisomerase: VU14_21705.
3. 3-Hydroxy-3-methyl-2-oxobutanoic acid => (R)-2,3-Dihydroxy-3-methylbutanoate. (R)-2,3-Dihydroxy-3-methylbutanoate + NADP+ <=> 3-Hydroxy-3-methyl-2-oxobutanoic acid + NADPH + H+ (R04440, EC 1.1.1.86). Catalysed by ketol-acid reductoisomerase: VU14_21705.
* Alternative to steps 2-3: (S)-2-Acetolactate => (R)-2,3-Dihydroxy-3-methylbutanoate. (R)-2,3-Dihydroxy-3-methylbutanoate + NADP+ <=> (S)-2-Acetolactate + NADPH + H+ (R04439, EC 1.1.1.86). Catalysed by ketol-acid reductoisomerase: VU14_21705.
4. (R)-2,3-Dihydroxy-3-methylbutanoate => 3-Methyl-2-oxobutanoic acid. (R)-2,3-Dihydroxy-3-methylbutanoate <=> 3-Methyl-2-oxobutanoic acid + H2O (R04441, EC 4.2.1.9). Catalysed by dihydroxy-acid dehydratase: VU14_00850.
5. 3-Methyl-2-oxobutanoic acid <=> L-Valine. L-Valine + 2-Oxoglutarate <=> 3-Methyl-2-oxobutanoic acid + L-Glutamate (R01214, EC 2.6.1.42). Catalysed by branched-chain amino acid aminotransferase: VU14_00845.
6. New starting compound: 2-Oxobutanoate => (S)-2-Aceto-2-hydroxybutanoate. Pyruvate + 2-Oxobutanoate <=> (S)-2-Aceto-2-hydroxybutanoate + CO2 (R08648, EC 2.2.1.6). Catalysed by acetolactate synthase I/II/III large subunit: VU14_00835, VU14_17055, VU14_18075; acetolactate synthase I/III small subunit: ilvH; acetolactate synthase II small subunit: VU14_00840.
7. (S)-2-Aceto-2-hydroxybutanoate <=> (R)-3-Hydroxy-3-methyl-2-oxopentanoate (R05069, EC 1.1.1.86). Catalysed by ketol-acid reductoisomerase: VU14_21705.
8. (R)-3-Hydroxy-3-methyl-2-oxopentanoate => (R)-2,3-Dihydroxy-3-methylpentanoate. (R)-2,3-Dihydroxy-3-methylpentanoate + NADP+ <=> (R)-3-Hydroxy-3-methyl-2-oxopentanoate + NADPH + H+ (R05068, EC 1.1.1.86). Catalysed by ketol-acid reductoisomerase: VU14_21705.
9. (R)-2,3-Dihydroxy-3-methylpentanoate => (S)-3-Methyl-2-oxopentanoic acid. (R)-2,3-Dihydroxy-3-methylpentanoate <=> (S)-3-Methyl-2-oxopentanoic acid + H2O (R05070, EC 4.2.1.9). Catalysed by dihydroxy-acid dehydratase: VU14_00850.
10. (S)-3-Methyl-2-oxopentanoic acid <=> L-Isoleucine. L-Isoleucine + 2-Oxoglutarate <=> (S)-3-Methyl-2-oxopentanoic acid + L-Glutamate (R02199, EC 2.6.1.42). Catalysed by branched-chain amino acid aminotransferase: VU14_00845.

[Lysine biosynthesis, succinyl-DAP pathway, aspartate => lysine (module M00016, complete in this genome)]
1. L-Aspartate => 4-Phospho-L-aspartate. ATP + L-Aspartate <=> ADP + 4-Phospho-L-aspartate (R00480, EC 2.7.2.4). Catalysed by aspartate kinase: VU14_03130, VU14_08880; bifunctional aspartokinase / homoserine dehydrogenase 1: thrA (VU14_06570); bifunctional aspartokinase / homoserine dehydrogenase 2: VU14_19545.
2. 4-Phospho-L-aspartate => L-Aspartate 4-semialdehyde. L-Aspartate 4-semialdehyde + Orthophosphate + NADP+ <=> 4-Phospho-L-aspartate + NADPH + H+ (R02291, EC 1.2.1.11). Catalysed by aspartate-semialdehyde dehydrogenase: VU14_08340, VU14_12505.
3. L-Aspartate 4-semialdehyde => (2S,4S)-4-Hydroxy-2,3,4,5-tetrahydrodipicolinate. L-Aspartate 4-semialdehyde + Pyruvate <=> (2S,4S)-4-Hydroxy-2,3,4,5-tetrahydrodipicolinate + H2O (R10147, EC 4.3.3.7). Catalysed by 4-hydroxy-tetrahydrodipicolinate synthase: VU14_02695, VU14_18035.
4. (2S,4S)-4-Hydroxy-2,3,4,5-tetrahydrodipicolinate => 2,3,4,5-Tetrahydrodipicolinate. 2,3,4,5-Tetrahydrodipicolinate + NAD+ + H2O <=> (2S,4S)-4-Hydroxy-2,3,4,5-tetrahydrodipicolinate + NADH + H+ (R04198, EC 1.17.1.8). Catalysed by 4-hydroxy-tetrahydrodipicolinate reductase: VU14_08105. Alternatively: 2,3,4,5-Tetrahydrodipicolinate + NADP+ + H2O <=> (2S,4S)-4-Hydroxy-2,3,4,5-tetrahydrodipicolinate + NADPH + H+ (R04199, EC 1.17.1.8). Catalysed by 4-hydroxy-tetrahydrodipicolinate reductase: VU14_08105.
5. 2,3,4,5-Tetrahydrodipicolinate => N-Succinyl-2-L-amino-6-oxoheptanedioate. Succinyl-CoA + 2,3,4,5-Tetrahydrodipicolinate + H2O <=> CoA + N-Succinyl-2-L-amino-6-oxoheptanedioate (R04365, EC 2.3.1.117). Catalysed by 2,3,4,5-tetrahydropyridine-2,6-dicarboxylate N-succinyltransferase: dapD (VU14_16825).
6. N-Succinyl-2-L-amino-6-oxoheptanedioate => N-Succinyl-LL-2,6-diaminoheptanedioate. N-Succinyl-LL-2,6-diaminoheptanedioate + 2-Oxoglutarate <=> N-Succinyl-2-L-amino-6-oxoheptanedioate + L-Glutamate (R04475, EC 2.6.1.17). Catalysed by acetylornithine/N-succinyldiaminopimelate aminotransferase: VU14_05755.
7. N-Succinyl-LL-2,6-diaminoheptanedioate => LL-2,6-Diaminoheptanedioate. N-Succinyl-LL-2,6-diaminoheptanedioate + H2O <=> Succinate + LL-2,6-Diaminoheptanedioate (R02734, EC 3.5.1.18). Catalysed by succinyl-diaminopimelate desuccinylase: VU14_15210.
8. LL-2,6-Diaminoheptanedioate <=> meso-2,6-Diaminoheptanedioate (R02735, EC 5.1.1.7). Catalysed by diaminopimelate epimerase: dapF (VU14_20110).
9. meso-2,6-Diaminoheptanedioate => L-Lysine. meso-2,6-Diaminoheptanedioate <=> L-Lysine + CO2 (R00451, EC 4.1.1.20). Catalysed by diaminopimelate decarboxylase: VU14_20115.

[Methionine biosynthesis, aspartate => homoserine => methionine (module M00017, complete in this genome)]
1. L-Aspartate => 4-Phospho-L-aspartate. Reaction R00480 (VU14_03130, VU14_08880, thrA, VU14_19545), as in step 1 of module M00016.
2. 4-Phospho-L-aspartate => L-Aspartate 4-semialdehyde. Reaction R02291 (VU14_08340, VU14_12505), as in step 2 of module M00016.
3. L-Aspartate 4-semialdehyde => L-Homoserine. L-Homoserine + NAD+ <=> L-Aspartate 4-semialdehyde + NADH + H+ (R01773, EC 1.1.1.3). Catalysed by bifunctional aspartokinase / homoserine dehydrogenase 1: thrA; bifunctional aspartokinase / homoserine dehydrogenase 2: VU14_19545. Alternatively: L-Homoserine + NADP+ <=> L-Aspartate 4-semialdehyde + NADPH + H+ (R01775, EC 1.1.1.3). Catalysed by bifunctional aspartokinase / homoserine dehydrogenase 1: thrA; bifunctional aspartokinase / homoserine dehydrogenase 2: VU14_19545.
4. L-Homoserine => O-Succinyl-L-homoserine. Succinyl-CoA + L-Homoserine <=> CoA + O-Succinyl-L-homoserine (R01777, EC 2.3.1.46). Catalysed by homoserine O-succinyltransferase/O-acetyltransferase: VU14_20035.
5. O-Succinyl-L-homoserine => L-Cystathionine. O-Succinyl-L-homoserine + L-Cysteine <=> L-Cystathionine + Succinate (R03260, EC 2.5.1.48). Catalysed by cystathionine gamma-synthase: VU14_19550.
6. From the product of step 3: L-Homoserine => O-Phospho-L-homoserine. ATP + L-Homoserine <=> ADP + O-Phospho-L-homoserine (R01771, EC 2.7.1.39). Catalysed by homoserine kinase: VU14_06575.
7. O-Phospho-L-homoserine => L-Cystathionine. Reaction R13363. No gene is listed for this step.
8. L-Cystathionine => L-Homocysteine. L-Cystathionine + H2O <=> L-Homocysteine + Ammonia + Pyruvate (R01286, EC 4.4.1.13). Catalysed by cysteine-S-conjugate beta-lyase: VU14_06120, VU14_15365.
9. L-Homocysteine => L-Methionine. 5-Methyltetrahydrofolate + L-Homocysteine <=> Tetrahydrofolate + L-Methionine (R00946, EC 2.1.1.13). Catalysed by 5-methyltetrahydrofolate--homocysteine methyltransferase: VU14_20330. Alternatively: 5-Methyltetrahydropteroyltri-L-glutamate + L-Homocysteine <=> Tetrahydropteroyltri-L-glutamate + L-Methionine (R04405, EC 2.1.1.14). Catalysed by 5-methyltetrahydropteroyltriglutamate--homocysteine methyltransferase: VU14_12450.

[Histidine biosynthesis, PRPP => histidine (module M00026, complete in this genome)]
1. 5-Phospho-alpha-D-ribose 1-diphosphate => 1-(5-Phospho-D-ribosyl)-ATP. 1-(5-Phospho-D-ribosyl)-ATP + Diphosphate <=> ATP + 5-Phospho-alpha-D-ribose 1-diphosphate (R01071, EC 2.4.2.17). Catalysed by ATP phosphoribosyltransferase: hisG (VU14_10365).
2. 1-(5-Phospho-D-ribosyl)-ATP => Phosphoribosyl-AMP. 1-(5-Phospho-D-ribosyl)-ATP + H2O <=> Phosphoribosyl-AMP + Diphosphate (R04035, EC 3.6.1.31). Catalysed by phosphoribosyl-AMP cyclohydrolase / phosphoribosyl-ATP pyrophosphohydrolase: VU14_10315.
3. Phosphoribosyl-AMP => 5-(5-Phospho-D-ribosylaminoformimino)-1-(5-phosphoribosyl)-imidazole-4-carboxamide. Phosphoribosyl-AMP + H2O <=> 5-(5-Phospho-D-ribosylaminoformimino)-1-(5-phosphoribosyl)-imidazole-4-carboxamide (R04037, EC 3.5.4.19). Catalysed by phosphoribosyl-AMP cyclohydrolase / phosphoribosyl-ATP pyrophosphohydrolase: VU14_10315.
4. 5-(5-Phospho-D-ribosylaminoformimino)-1-(5-phosphoribosyl)-imidazole-4-carboxamide <=> N-(5'-Phospho-D-1'-ribulosylformimino)-5-amino-1-(5''-phospho-D-ribosyl)-4-imidazolecarboxamide (R04640, EC 5.3.1.16). Catalysed by phosphoribosylformimino-5-aminoimidazole carboxamide ribotide isomerase: VU14_10340.
5. N-(5'-Phospho-D-1'-ribulosylformimino)-5-amino-1-(5''-phospho-D-ribosyl)-4-imidazolecarboxamide => D-erythro-1-(Imidazol-4-yl)glycerol 3-phosphate. N-(5'-Phospho-D-1'-ribulosylformimino)-5-amino-1-(5''-phospho-D-ribosyl)-4-imidazolecarboxamide + L-Glutamine <=> D-erythro-1-(Imidazol-4-yl)glycerol 3-phosphate + 1-(5'-Phosphoribosyl)-5-amino-4-imidazolecarboxamide + L-Glutamate (R04558, EC 4.3.2.10). Catalysed by imidazole glycerol-phosphate synthase subunit HisF: VU14_10320; imidazole glycerol-phosphate synthase subunit HisH: VU14_10345.
6. D-erythro-1-(Imidazol-4-yl)glycerol 3-phosphate => 3-(Imidazol-4-yl)-2-oxopropyl phosphate. D-erythro-1-(Imidazol-4-yl)glycerol 3-phosphate <=> 3-(Imidazol-4-yl)-2-oxopropyl phosphate + H2O (R03457, EC 4.2.1.19). Catalysed by imidazoleglycerol-phosphate dehydratase / histidinol-phosphatase: VU14_10350.
7. 3-(Imidazol-4-yl)-2-oxopropyl phosphate => L-Histidinol phosphate. L-Histidinol phosphate + 2-Oxoglutarate <=> 3-(Imidazol-4-yl)-2-oxopropyl phosphate + L-Glutamate (R03243, EC 2.6.1.9). Catalysed by histidinol-phosphate aminotransferase: VU14_10355.
8. L-Histidinol phosphate => L-Histidinol. L-Histidinol phosphate + H2O <=> L-Histidinol + Orthophosphate (R03013, EC 3.1.3.15). Catalysed by imidazoleglycerol-phosphate dehydratase / histidinol-phosphatase: VU14_10350; histidinol-phosphatase: VU14_01715.
9. L-Histidinol => L-Histidinal. L-Histidinol + NAD+ <=> L-Histidinal + NADH + H+ (R03012, EC 1.1.1.23). Catalysed by histidinol dehydrogenase: hisD (VU14_10360).
10. L-Histidinal => L-Histidine. L-Histidinal + H2O + NAD+ <=> L-Histidine + NADH + H+ (R01163, EC 1.1.1.23). Catalysed by histidinol dehydrogenase: hisD.

[Shikimate pathway, phosphoenolpyruvate + erythrose-4P => chorismate (module M00022, complete in this genome)]
1. Phosphoenolpyruvate + D-Erythrose 4-phosphate => 2-Dehydro-3-deoxy-D-arabino-heptonate 7-phosphate. Phosphoenolpyruvate + D-Erythrose 4-phosphate + H2O <=> 2-Dehydro-3-deoxy-D-arabino-heptonate 7-phosphate + Orthophosphate (R01826, EC 2.5.1.54). Catalysed by 3-deoxy-7-phosphoheptulonate synthase: VU14_06705, VU14_08070, VU14_09530, VU14_14295.
2. 2-Dehydro-3-deoxy-D-arabino-heptonate 7-phosphate => 3-Dehydroquinate. 2-Dehydro-3-deoxy-D-arabino-heptonate 7-phosphate <=> 3-Dehydroquinate + Orthophosphate (R03083, EC 4.2.3.4). Catalysed by 3-dehydroquinate synthase: VU14_05715.
3. 3-Dehydroquinate => 3-Dehydroshikimate. 3-Dehydroquinate <=> 3-Dehydroshikimate + H2O (R03084, EC 4.2.1.10). Catalysed by 3-dehydroquinate dehydratase II: VU14_04940.
4. 3-Dehydroshikimate => Shikimate. Shikimate + NADP+ <=> 3-Dehydroshikimate + NADPH + H+ (R02413, EC 1.1.1.25). Catalysed by shikimate dehydrogenase: VU14_21160.
5. Shikimate => Shikimate 3-phosphate. ATP + Shikimate <=> ADP + Shikimate 3-phosphate (R02412, EC 2.7.1.71). Catalysed by shikimate kinase: aroK (VU14_05710).
6. Shikimate 3-phosphate => 5-O-(1-Carboxyvinyl)-3-phosphoshikimate. Phosphoenolpyruvate + Shikimate 3-phosphate <=> Orthophosphate + 5-O-(1-Carboxyvinyl)-3-phosphoshikimate (R03460, EC 2.5.1.19). Catalysed by 3-phosphoshikimate 1-carboxyvinyltransferase: VU14_09525.
7. 5-O-(1-Carboxyvinyl)-3-phosphoshikimate => Chorismate. 5-O-(1-Carboxyvinyl)-3-phosphoshikimate <=> Chorismate + Orthophosphate (R01714, EC 4.2.3.5). Catalysed by chorismate synthase: VU14_11815.

[Tryptophan biosynthesis, chorismate => tryptophan (module M00023, complete in this genome)]
1. Chorismate => Anthranilate. Chorismate + Ammonia <=> Anthranilate + Pyruvate + H2O (R00985, EC 4.1.3.27). Catalysed by anthranilate synthase component I: VU14_07210; anthranilate synthase component II: VU14_07205. Alternatively: Chorismate + L-Glutamine <=> Anthranilate + Pyruvate + L-Glutamate (R00986, EC 4.1.3.27). Catalysed by anthranilate synthase component I: VU14_07210; anthranilate synthase component II: VU14_07205.
2. Anthranilate => N-(5-Phospho-D-ribosyl)anthranilate. N-(5-Phospho-D-ribosyl)anthranilate + Diphosphate <=> Anthranilate + 5-Phospho-alpha-D-ribose 1-diphosphate (R01073, EC 2.4.2.18). Catalysed by anthranilate phosphoribosyltransferase: VU14_07200.
3. N-(5-Phospho-D-ribosyl)anthranilate <=> 1-(2-Carboxyphenylamino)-1-deoxy-D-ribulose 5-phosphate (R03509, EC 5.3.1.24). Catalysed by indole-3-glycerol phosphate synthase / phosphoribosylanthranilate isomerase: VU14_07195.
4. 1-(2-Carboxyphenylamino)-1-deoxy-D-ribulose 5-phosphate => Indoleglycerol phosphate. 1-(2-Carboxyphenylamino)-1-deoxy-D-ribulose 5-phosphate <=> Indoleglycerol phosphate + CO2 + H2O (R03508, EC 4.1.1.48). Catalysed by indole-3-glycerol phosphate synthase / phosphoribosylanthranilate isomerase: VU14_07195.
5. Indoleglycerol phosphate => L-Tryptophan. L-Serine + Indoleglycerol phosphate <=> L-Tryptophan + D-Glyceraldehyde 3-phosphate + H2O (R02722, EC 4.2.1.20). Catalysed by tryptophan synthase alpha chain: VU14_07185; tryptophan synthase beta chain: VU14_07190.

[Glycolysis, core module involving three-carbon compounds (module M00002, complete in this genome)]
1. Glycerone phosphate <=> D-Glyceraldehyde 3-phosphate. D-Glyceraldehyde 3-phosphate <=> Glycerone phosphate (R01015, EC 5.3.1.1). Catalysed by triosephosphate isomerase (TIM): VU14_05125, VU14_11955.
2. D-Glyceraldehyde 3-phosphate <=> 3-Phospho-D-glyceroyl phosphate. D-Glyceraldehyde 3-phosphate + Orthophosphate + NAD+ <=> 3-Phospho-D-glyceroyl phosphate + NADH + H+ (R01061, EC 1.2.1.12). Catalysed by glyceraldehyde 3-phosphate dehydrogenase (phosphorylating): VU14_03605, VU14_04850.
3. 3-Phospho-D-glyceroyl phosphate <=> 3-Phospho-D-glycerate. ATP + 3-Phospho-D-glycerate <=> ADP + 3-Phospho-D-glyceroyl phosphate (R01512, EC 2.7.2.3). Catalysed by phosphoglycerate kinase: VU14_18595.
4. 3-Phospho-D-glycerate <=> 2-Phospho-D-glycerate. 2-Phospho-D-glycerate <=> 3-Phospho-D-glycerate (R01518, EC 5.4.2.12). Catalysed by 2,3-bisphosphoglycerate-independent phosphoglycerate mutase: VU14_21020.
5. 2-Phospho-D-glycerate <=> Phosphoenolpyruvate. 2-Phospho-D-glycerate <=> Phosphoenolpyruvate + H2O (R00658, EC 4.2.1.11). Catalysed by enolase 1/2/3: eno (VU14_18395).
6. Phosphoenolpyruvate => Pyruvate. ATP + Pyruvate <=> ADP + Phosphoenolpyruvate (R00200, EC 2.7.1.40). Catalysed by pyruvate kinase: VU14_00355, VU14_06395, VU14_15770.

[Ornithine biosynthesis, glutamate => ornithine (module M00028, complete in this genome)]
1. L-Glutamate => N-Acetyl-L-glutamate. Acetyl-CoA + L-Glutamate <=> CoA + N-Acetyl-L-glutamate (R00259, EC 2.3.1.1). Catalysed by amino-acid N-acetyltransferase: VU14_08885.
2. N-Acetyl-L-glutamate => N-Acetyl-L-glutamate 5-phosphate. ATP + N-Acetyl-L-glutamate <=> ADP + N-Acetyl-L-glutamate 5-phosphate (R02649, EC 2.7.2.8). Catalysed by acetylglutamate kinase: VU14_19520.
3. N-Acetyl-L-glutamate 5-phosphate => N-Acetyl-L-glutamate 5-semialdehyde. N-Acetyl-L-glutamate 5-semialdehyde + Orthophosphate + NADP+ <=> N-Acetyl-L-glutamate 5-phosphate + NADPH + H+ (R03443, EC 1.2.1.38). Catalysed by N-acetyl-gamma-glutamyl-phosphate reductase: VU14_19525.
4. N-Acetyl-L-glutamate 5-semialdehyde => N-Acetylornithine. N-Acetylornithine + 2-Oxoglutarate <=> N-Acetyl-L-glutamate 5-semialdehyde + L-Glutamate (R02283, EC 2.6.1.11). Catalysed by acetylornithine/N-succinyldiaminopimelate aminotransferase: VU14_05755.
5. N-Acetylornithine => L-Ornithine. N-Acetylornithine + H2O <=> Acetate + L-Ornithine (R00669, EC 3.5.1.16). Catalysed by acetylornithine deacetylase: VU14_19530.

[Pentose phosphate pathway, non-oxidative phase, fructose-6P => ribose-5P (module M00007, complete in this genome)]
1. D-Fructose 6-phosphate + D-Glyceraldehyde 3-phosphate <=> D-Erythrose 4-phosphate + D-Xylulose 5-phosphate (R01067, EC 2.2.1.1). Catalysed by transketolase: VU14_06050.
2. D-Erythrose 4-phosphate + D-Fructose 6-phosphate <=> Sedoheptulose 7-phosphate + D-Glyceraldehyde 3-phosphate. Sedoheptulose 7-phosphate + D-Glyceraldehyde 3-phosphate <=> D-Erythrose 4-phosphate + D-Fructose 6-phosphate (R08575, EC 2.2.1.2). Catalysed by transaldolase: VU14_05960.
3. Sedoheptulose 7-phosphate + D-Glyceraldehyde 3-phosphate <=> D-Ribose 5-phosphate + D-Xylulose 5-phosphate (R01641, EC 2.2.1.1). Catalysed by transketolase: VU14_06050.
4. D-Xylulose 5-phosphate <=> D-Ribulose 5-phosphate. D-Ribulose 5-phosphate <=> D-Xylulose 5-phosphate (R01529, EC 5.1.3.1). Catalysed by ribulose-phosphate 3-epimerase: VU14_05730.
5. D-Ribulose 5-phosphate <=> D-Ribose 5-phosphate. D-Ribose 5-phosphate <=> D-Ribulose 5-phosphate (R01056, EC 5.3.1.6). Catalysed by ribose 5-phosphate isomerase A: VU14_08090.

[Citrate cycle, first carbon oxidation, oxaloacetate => 2-oxoglutarate (module M00010, complete in this genome)]
1. Oxaloacetate + Acetyl-CoA => Citrate. Citrate + CoA <=> Acetyl-CoA + H2O + Oxaloacetate (R00351, EC 2.3.3.1, 2.3.3.5). Catalysed by citrate synthase: gltA (VU14_12615); 2-methylcitrate synthase: VU14_11315.
2. Citrate => Isocitrate. Citrate <=> cis-Aconitate + H2O (R01325, EC 4.2.1.3). Catalysed by aconitate hydratase 2 / 2-methylisocitrate dehydratase: VU14_02420. Then: Isocitrate <=> cis-Aconitate + H2O (R01900, EC 4.2.1.3). Catalysed by aconitate hydratase 2 / 2-methylisocitrate dehydratase: VU14_02420. Alternatively: Citrate <=> Isocitrate (R01324, EC 4.2.1.3). Catalysed by aconitate hydratase 2 / 2-methylisocitrate dehydratase: VU14_02420.
3. Isocitrate => 2-Oxoglutarate. Isocitrate + NADP+ <=> Oxalosuccinate + NADPH + H+ (R01899, EC 1.1.1.42). Catalysed by isocitrate dehydrogenase: VU14_15330. Then: Oxalosuccinate <=> 2-Oxoglutarate + CO2 (R00268, EC 1.1.1.42). Catalysed by isocitrate dehydrogenase: VU14_15330. Alternatively: Isocitrate + NADP+ <=> 2-Oxoglutarate + CO2 + NADPH + H+ (R00267, EC 1.1.1.42). Catalysed by isocitrate dehydrogenase: VU14_15330. Alternatively: Isocitrate + NAD+ <=> 2-Oxoglutarate + CO2 + NADH + H+ (R00709, EC 1.1.1.41). Catalysed by isocitrate dehydrogenase (NAD+): VU14_16920.

[Serine biosynthesis, glycerate-3P => serine (module M00020, complete in this genome)]
1. 3-Phospho-D-glycerate <=> 3-Phosphonooxypyruvate. 3-Phospho-D-glycerate + NAD+ <=> 3-Phosphonooxypyruvate + NADH + H+ (R01513, EC 1.1.1.95). Catalysed by D-3-phosphoglycerate dehydrogenase / 2-oxoglutarate reductase: VU14_08080.
2. 3-Phosphonooxypyruvate <=> O-Phospho-L-serine. O-Phospho-L-serine + 2-Oxoglutarate <=> 3-Phosphonooxypyruvate + L-Glutamate (R04173, EC 2.6.1.52). Catalysed by phosphoserine aminotransferase: VU14_09520.
3. O-Phospho-L-serine => L-Serine. O-Phospho-L-serine + H2O <=> L-Serine + Orthophosphate (R00582, EC 3.1.3.3). Catalysed by phosphoserine phosphatase: VU14_03280.

[Phenylalanine biosynthesis, chorismate => phenylpyruvate => phenylalanine (module M00024, complete in this genome)]
1. Chorismate <=> Prephenate (R01715, EC 5.4.99.5). Catalysed by chorismate mutase / prephenate dehydratase: pheA (VU14_17225); chorismate mutase / prephenate dehydrogenase: tyrA (VU14_14290).
2. Prephenate => Phenylpyruvate. Prephenate <=> Phenylpyruvate + H2O + CO2 (R01373, EC 4.2.1.51). Catalysed by chorismate mutase / prephenate dehydratase: pheA.
3. Phenylpyruvate => L-Phenylalanine. L-Phenylalanine + 2-Oxoglutarate <=> Phenylpyruvate + L-Glutamate (R00694, EC 2.6.1.1, 2.6.1.57, 2.6.1.9). Catalysed by aspartate aminotransferase: VU14_07815; histidinol-phosphate aminotransferase: VU14_10355; aromatic-amino-acid transaminase: VU14_19355.

[Tyrosine biosynthesis, chorismate => HPP => tyrosine (module M00025, complete in this genome)]
1. Chorismate => Prephenate. Reaction R01715 (pheA, tyrA), as in step 1 of module M00024.
2. Prephenate => 3-(4-Hydroxyphenyl)pyruvate. Prephenate + NAD+ <=> 3-(4-Hydroxyphenyl)pyruvate + CO2 + NADH + H+ (R01728, EC 1.3.1.12). Catalysed by chorismate mutase / prephenate dehydrogenase: tyrA.
3. 3-(4-Hydroxyphenyl)pyruvate => L-Tyrosine. L-Tyrosine + 2-Oxoglutarate <=> 3-(4-Hydroxyphenyl)pyruvate + L-Glutamate (R00734, EC 2.6.1.1, 2.6.1.57, 2.6.1.9). Catalysed by aspartate aminotransferase: VU14_07815; histidinol-phosphate aminotransferase: VU14_10355; aromatic-amino-acid transaminase: VU14_19355.

[Proline biosynthesis, glutamate => proline (module M00015, complete in this genome)]
1. L-Glutamate => L-Glutamyl 5-phosphate. ATP + L-Glutamate <=> ADP + L-Glutamyl 5-phosphate (R00239, EC 2.7.2.11). Catalysed by glutamate 5-kinase: VU14_04590.
2. L-Glutamyl 5-phosphate => L-Glutamate 5-semialdehyde. L-Glutamate 5-semialdehyde + Orthophosphate + NADP+ <=> L-Glutamyl 5-phosphate + NADPH + H+ (R03313, EC 1.2.1.41). Catalysed by glutamate-5-semialdehyde dehydrogenase: VU14_04595.
3. L-Glutamate 5-semialdehyde => (S)-1-Pyrroline-5-carboxylate. L-Glutamate 5-semialdehyde <=> (S)-1-Pyrroline-5-carboxylate + H2O (R03314). Non-enzymatic.
4. (S)-1-Pyrroline-5-carboxylate => L-Proline. L-Proline + NADP+ <=> (S)-1-Pyrroline-5-carboxylate + NADPH + H+ (R01251, EC 1.5.1.2). Catalysed by pyrroline-5-carboxylate reductase: VU14_03380.

[Arginine biosynthesis, ornithine => arginine (module M00844, complete in this genome)]
1. Carbamoyl phosphate + L-Ornithine => L-Citrulline. Carbamoyl phosphate + L-Ornithine <=> Orthophosphate + L-Citrulline (R01398, EC 2.1.3.3). Catalysed by ornithine carbamoyltransferase: VU14_01210, VU14_19515.
2. L-Citrulline + L-Aspartate => N-(L-Arginino)succinate. ATP + L-Citrulline + L-Aspartate <=> AMP + Diphosphate + N-(L-Arginino)succinate (R01954, EC 6.3.4.5). Catalysed by argininosuccinate synthase: VU14_19510.
3. N-(L-Arginino)succinate => L-Arginine + Fumarate. N-(L-Arginino)succinate <=> Fumarate + L-Arginine (R01086, EC 4.3.2.1). Catalysed by argininosuccinate lyase: VU14_19505.

[Cysteine biosynthesis, serine => cysteine (module M00021, complete in this genome)]
1. L-Serine => O-Acetyl-L-serine. L-Serine + Acetyl-CoA <=> O-Acetyl-L-serine + CoA (R00586, EC 2.3.1.30). Catalysed by serine O-acetyltransferase: cysE (VU14_21525).
2. O-Acetyl-L-serine + Hydrogen sulfide => L-Cysteine. O-Acetyl-L-serine + Hydrogen sulfide <=> L-Cysteine + Acetate (R00897, EC 2.5.1.47). Catalysed by cysteine synthase: VU14_06475.

[Isoleucine biosynthesis, pyruvate => 2-oxobutanoate (module M00535, partly present)]
1. Pyruvate => (R)-2-Methylmalate. Reaction R07399. No gene is listed for this step.
2. (R)-2-Methylmalate => 2-Methylmaleate. (R)-2-Methylmalate <=> 2-Methylmaleate + H2O (R03896, EC 4.2.1.35). Catalysed by 3-isopropylmalate/(R)-2-methylmalate dehydratase large subunit: VU14_18105; 3-isopropylmalate/(R)-2-methylmalate dehydratase small subunit: leuD (VU14_18110).
3. 2-Methylmaleate => D-erythro-3-Methylmalate. 2-Methylmaleate + H2O <=> D-erythro-3-Methylmalate (R03898, EC 4.2.1.35). Catalysed by 3-isopropylmalate/(R)-2-methylmalate dehydratase large subunit: VU14_18105; 3-isopropylmalate/(R)-2-methylmalate dehydratase small subunit: leuD.
4. D-erythro-3-Methylmalate => 2-Oxobutanoate. 2-Oxobutanoate + CO2 + NADH + H+ <=> D-erythro-3-Methylmalate + NAD+ (R00994, EC 1.1.1.85). Catalysed by 3-isopropylmalate dehydrogenase: VU14_18100.

[Cysteine biosynthesis, methionine => cysteine (module M00609, partly present)]
1. L-Methionine => S-Adenosyl-L-methionine. Orthophosphate + Diphosphate + S-Adenosyl-L-methionine <=> ATP + L-Methionine + H2O (R00177, EC 2.5.1.6). Catalysed by S-adenosylmethionine synthetase: VU14_06045.
2. S-Adenosyl-L-methionine => S-Adenosyl-L-homocysteine. Reaction R10404. No gene is listed for this step.
3. S-Adenosyl-L-homocysteine => S-Ribosyl-L-homocysteine. S-Adenosyl-L-homocysteine + H2O <=> S-Ribosyl-L-homocysteine + Adenine (R00194, EC 3.2.2.9). Catalysed by adenosylhomocysteine nucleosidase: VU14_14005, VU14_17745.
4. S-Ribosyl-L-homocysteine => L-Homocysteine. S-Ribosyl-L-homocysteine <=> (S)-4,5-Dihydroxypentane-2,3-dione + L-Homocysteine (R01291, EC 4.4.1.21). Catalysed by S-ribosylhomocysteine lyase: VU14_18995.
5. L-Homocysteine => L-Cystathionine. Reaction R10305. No gene is listed for this step.
6. L-Cystathionine => L-Cysteine. Reaction R01001. No gene is listed for this step.

[Formaldehyde assimilation, ribulose monophosphate pathway (module M00345, partly present)]
1. D-Ribulose 5-phosphate + Formaldehyde <=> D-arabino-Hex-3-ulose 6-phosphate. Reaction R05338. No gene is listed for this step.
2. D-arabino-Hex-3-ulose 6-phosphate <=> D-Fructose 6-phosphate. Reaction R05339. No gene is listed for this step.
3. D-Fructose 6-phosphate <=> D-Fructose 1,6-bisphosphate. ATP + D-Fructose 6-phosphate <=> ADP + D-Fructose 1,6-bisphosphate (R00756, EC 2.7.1.11). Catalysed by 6-phosphofructokinase 1: VU14_11960.
4. D-Fructose 1,6-bisphosphate <=> D-Glyceraldehyde 3-phosphate. D-Fructose 1,6-bisphosphate <=> Glycerone phosphate + D-Glyceraldehyde 3-phosphate (R01068, EC 4.1.2.13). Catalysed by fructose-bisphosphate aldolase, class II: VU14_18590.

[Further reactions]
* N-Acetyl-L-citrulline => L-Citrulline. N-Acetyl-L-citrulline + H2O <=> Acetate + L-Citrulline (R09107, EC 3.5.1.16). Catalysed by acetylornithine deacetylase: VU14_19530.
* L-Threonine => 2-Oxobutanoate. L-Threonine <=> 2-Oxobutanoate + Ammonia (R00996, EC 4.3.1.19). Catalysed by threonine dehydratase: VU14_00855.
* O-Phospho-L-homoserine => L-Threonine. O-Phospho-L-homoserine + H2O <=> L-Threonine + Orthophosphate (R01466, EC 4.2.3.1). Catalysed by threonine synthase: VU14_06580, VU14_18670.
* Prephenate => L-Arogenate. Oxaloacetate + L-Arogenate <=> L-Aspartate + Prephenate (R01731, EC 2.6.1.57). Catalysed by aromatic-amino-acid transaminase: VU14_19355.
* L-Arogenate => L-Phenylalanine. L-Arogenate <=> L-Phenylalanine + H2O + CO2 (R00691, EC 4.2.1.51). Catalysed by chorismate mutase / prephenate dehydratase: pheA.
* D-Ribose 5-phosphate => 5-Phospho-alpha-D-ribose 1-diphosphate. ATP + D-Ribose 5-phosphate <=> AMP + 5-Phospho-alpha-D-ribose 1-diphosphate (R01049, EC 2.7.6.1). Catalysed by ribose-phosphate pyrophosphokinase: VU14_05885.
* 3-Methyl-2-oxobutanoic acid => alpha-Isopropylmalate. alpha-Isopropylmalate + CoA <=> Acetyl-CoA + 3-Methyl-2-oxobutanoic acid + H2O (R01213, EC 2.3.3.13). Catalysed by 2-isopropylmalate synthase: VU14_08120, VU14_18095.
* alpha-Isopropylmalate => (2R,3S)-3-Isopropylmalate. (2R,3S)-3-Isopropylmalate <=> alpha-Isopropylmalate (R10170, EC 4.2.1.33). Catalysed by 3-isopropylmalate/(R)-2-methylmalate dehydratase large subunit: VU14_18105; 3-isopropylmalate/(R)-2-methylmalate dehydratase small subunit: leuD.
* (2R,3S)-3-Isopropylmalate => 4-Methyl-2-oxopentanoate. (2R,3S)-3-Isopropylmalate + NAD+ <=> 4-Methyl-2-oxopentanoate + CO2 + NADH + H+ (R10052, EC 1.1.1.85). Catalysed by 3-isopropylmalate dehydrogenase: VU14_18100.
* L-Aspartate <=> Oxaloacetate. L-Aspartate + 2-Oxoglutarate <=> Oxaloacetate + L-Glutamate (R00355, EC 2.6.1.1). Catalysed by aspartate aminotransferase: VU14_07815.
* L-Aspartate => L-Asparagine. ATP + L-Aspartate + Ammonia <=> AMP + Diphosphate + L-Asparagine (R00483, EC 6.3.1.1). Catalysed by aspartate--ammonia ligase: VU14_01325.
* L-Aspartate => L-Asparagine. ATP + L-Aspartate + L-Glutamine + H2O <=> AMP + Diphosphate + L-Asparagine + L-Glutamate (R00578, EC 6.3.5.4). Catalysed by asparagine synthase (glutamine-hydrolysing): asnB (VU14_08470).
* L-Glutamate => L-Glutamine. ATP + L-Glutamate + Ammonia <=> ADP + Orthophosphate + L-Glutamine (R00253, EC 6.3.1.2). Catalysed by glutamine synthetase: VU14_00965, glnA (VU14_21105).
* L-Glutamine => L-Glutamate. 2 L-Glutamate + NADP+ <=> L-Glutamine + 2-Oxoglutarate + NADPH + H+ (R00114, EC 1.4.1.13). Catalysed by glutamate synthase (NADPH) large chain: gltB (VU14_08215); glutamate synthase (NADPH) small chain: VU14_08210.
* Glycine <=> L-Serine. 5,10-Methylenetetrahydrofolate + Glycine + H2O <=> Tetrahydrofolate + L-Serine (R00945, EC 2.1.2.1). Catalysed by glycine hydroxymethyltransferase: glyA (VU14_04990).
* L-Serine => Pyruvate. L-Serine <=> Pyruvate + Ammonia (R00220, EC 4.3.1.17, 4.3.1.19). Catalysed by L-serine dehydratase: VU14_10080, VU14_10085; threonine dehydratase: VU14_00855.
* 2-Oxoglutarate <=> L-Glutamate. L-Alanine + 2-Oxoglutarate <=> Pyruvate + L-Glutamate (R00258, EC 2.6.1.2). Catalysed by alanine-synthesizing transaminase: VU14_08615.
* (S)-1-Pyrroline-5-carboxylate => L-Proline. L-Proline + NAD+ <=> (S)-1-Pyrroline-5-carboxylate + NADH + H+ (R01248, EC 1.5.1.2). Catalysed by pyrroline-5-carboxylate reductase: VU14_03380.
* O-Phospho-L-serine => L-Cysteine. O-Phospho-L-serine + Hydrogen sulfide <=> L-Cysteine + Orthophosphate (R07274, EC 2.5.1.47). Catalysed by cysteine synthase: VU14_06475.
* L-Phenylalanine => L-Tyrosine. Tetrahydrobiopterin + L-Phenylalanine + Oxygen <=> Dihydrobiopterin + L-Tyrosine + H2O (R01795, EC 1.14.16.1). Catalysed by phenylalanine-4-hydroxylase: phhA (VU14_12810).
* O-Acetyl-L-serine => S-Sulfo-L-cysteine. O-Acetyl-L-serine + Thiosulfate <=> S-Sulfo-L-cysteine + Acetate (R03132, EC 2.5.1.144). Catalysed by S-sulfo-L-cysteine synthase (O-acetyl-L-serine-dependent): VU14_15040.
* L-Histidinol => L-Histidine. L-Histidinol + 2 NAD+ + H2O <=> L-Histidine + 2 NADH + 2 H+ (R01158, EC 1.1.1.23). Catalysed by histidinol dehydrogenase: hisD.
* L-Leucine <=> 4-Methyl-2-oxopentanoate. L-Leucine + 2-Oxoglutarate <=> 4-Methyl-2-oxopentanoate + L-Glutamate (R01090, EC 2.6.1.42). Catalysed by branched-chain amino acid aminotransferase: VU14_00845.

[Modules complete in this genome]
* Valine/isoleucine biosynthesis, pyruvate => valine / 2-oxobutanoate => isoleucine (M00019)
* Serine biosynthesis, glycerate-3P => serine (M00020)
* Cysteine biosynthesis, serine => cysteine (M00021)
* Shikimate pathway, phosphoenolpyruvate + erythrose-4P => chorismate (M00022)
* Tryptophan biosynthesis, chorismate => tryptophan (M00023)
* Phenylalanine biosynthesis, chorismate => phenylpyruvate => phenylalanine (M00024)
* Tyrosine biosynthesis, chorismate => HPP => tyrosine (M00025)
* Histidine biosynthesis, PRPP => histidine (M00026)
* Ornithine biosynthesis, glutamate => ornithine (M00028)
* Citrate cycle, first carbon oxidation, oxaloacetate => 2-oxoglutarate (M00010)
* Glycolysis, core module involving three-carbon compounds (M00002)
* PRPP biosynthesis, ribose-5P => PRPP (M00005)
* Pentose phosphate pathway, non-oxidative phase, fructose-6P => ribose-5P (M00007)
* Proline biosynthesis, glutamate => proline (M00015)
* Lysine biosynthesis, succinyl-DAP pathway, aspartate => lysine (M00016)
* Methionine biosynthesis, aspartate => homoserine => methionine (M00017)
* Threonine biosynthesis, aspartate => homoserine => threonine (M00018)
* Isoleucine biosynthesis, threonine => 2-oxobutanoate => isoleucine (M00570)
* Leucine biosynthesis, 2-oxoisovalerate => 2-oxoisocaproate (M00432)
* Arginine biosynthesis, ornithine => arginine (M00844)
